One subsystem of Model Exported from COBRA Toolbox (LucaKristinas/msc-thesis-metabolism-to-ecology), a genome-scale metabolic model of an organism or community that the file does not name: 6 reactions and 4 genes.

- 2 H+ + Nicotinamide adenine dinucleotide - reduced + 5,10-Methylenetetrahydrofolate => Nicotinamide adenine dinucleotide + 5-Methyltetrahydrofolate in the cytosol. 5,10-methylenetetrahydrofolate reductase (NADH) (EC 1.5.1.20), encoded by I3242_04205.
- 2 H+ + Nicotinamide adenine dinucleotide phosphate - reduced + 5,10-Methylenetetrahydrofolate => Nicotinamide adenine dinucleotide phosphate + 5-Methyltetrahydrofolate in the cytosol. 5,10-methylenetetrahydrofolate reductase (NADPH) (EC 1.5.1.20), encoded by I3242_04205.
- Nicotinamide adenine dinucleotide phosphate + 5,10-Methylenetetrahydrofolate <=> Nicotinamide adenine dinucleotide phosphate - reduced + 5,10-Methenyltetrahydrofolate in the cytosol. methylenetetrahydrofolate dehydrogenase (NADP) (EC 1.5.1.5), encoded by I3242_03235.
- H2O + 5,10-Methenyltetrahydrofolate <=> H+ + 10-Formyltetrahydrofolate in the cytosol. methenyltetrahydrofolate cyclohydrolase (EC 3.5.4.9), encoded by I3242_03235.
- ATP + 5,6,7,8-Tetrahydrofolate + Formate <=> ADP + Phosphate + 10-Formyltetrahydrofolate in the cytosol. formate-tetrahydrofolate ligase (EC 6.3.4.3), encoded by I3242_00825.
- ATP + 5-Formyltetrahydrofolate => ADP + Phosphate + 5,10-Methenyltetrahydrofolate in the cytosol. 5-formethyltetrahydrofolate cyclo-ligase (EC 6.3.3.2), encoded by I3242_08905.

Subsystem: One Carbon Pool by Folate